Pentose phosphate pathway in Klebsiella pneumoniae subsp pneumoniae KPNIH14
Subsystem of AGORA2 Klebsiella pneumoniae subsp pneumoniae KPNIH14, a genome-scale metabolic model of Klebsiella pneumoniae subsp pneumoniae KPNIH14, version 2.01. It holds 31 reactions and 74 genes.
Reactions are grouped by the subsystem they have in other AGORA2 strains.

- ATP + 2-deoxy-D-ribose -> 2-deoxy-D-ribose 5-phosphate(2-) + ADP + H+ in the cytoplasm. Deoxyribokinase (EC 2.7.1.15), encoded by KPNIH14_RS22445 or WP_002886941.1 or KPNIH14_RS26255 or WP_004153884.1 or KPNIH14_RS05975 or KPNIH14_RS14660 or WP_002882537.1. Rhea 30874; KEGG R02750; MetaNetX MNXR97781.
- 2-deoxy-D-ribose 5-phosphate(2-) <-> Acetaldehyde + Glyceraldehyde 3-phosphate in the cytoplasm. 2-Deoxy-D-ribose-5-phosphate acetaldehyde-lyase (EC 4.1.2.4), encoded by KPNIH14_RS14790 or KPNIH14_RS09060. MetaNetX MNXR50871.
- Glyceraldehyde 3-phosphate + Sedoheptulose 7-phosphate <-> D-Erythrose 4-phosphate + D-Fructose 6-phosphate in the cytoplasm. Transaldolase (EC 2.2.1.2), encoded by WP_002913732.1 or KPNIH14_RS17195 or KPNIH14_RS10605 or WP_002887897.1 or KPNIH14_RS13900 or WP_002915043.1 or WP_004151180.1. KEGG R01827; MetaNetX MNXR104715.
- Sedoheptulose 1,7-bisphosphate <-> Dihydroxyacetone phosphate + D-Erythrose 4-phosphate in the cytoplasm. Sedoheptulose 1,7-bisphosphate D-glyceraldehyde-3-phosphate-lyase (EC 4.1.2.13), encoded by KPNIH14_RS19845 or KPNIH14_RS26250 or KPNIH14_RS18405. MetaNetX MNXR2186.
- D-Erythrose 4-phosphate + D-xylulose 5-phosphate(2-) <-> D-Fructose 6-phosphate + Glyceraldehyde 3-phosphate in the cytoplasm. Transketolase (EC 2.2.1.1), encoded by KPNIH14_RS17190 or WP_002913734.1 or WP_002916513.1 or KPNIH14_RS19830 or WP_002895753.1 or WP_002893604.1 or WP_002895757.1 or KPNIH14_RS09345 or KPNIH14_RS22630 or KPNIH14_RS09340. KEGG R01830; MetaNetX MNXR104869.
- H+ + Thiamine diphosphate + D-xylulose 5-phosphate(2-) <-> alpha,beta-Dihydroxyethyl-ThDP + Glyceraldehyde 3-phosphate in the cytoplasm. D-xylulose-5-phosphate:thiamin diphosphate glycolaldehydetransferase, encoded by WP_002891360.1.
- alpha-D-Ribose 5-phosphate + D-xylulose 5-phosphate(2-) <-> Glyceraldehyde 3-phosphate + Sedoheptulose 7-phosphate in the cytoplasm. Transketolase (EC 2.2.1.1), encoded by WP_002893604.1 or WP_002895757.1 or WP_002895753.1 or KPNIH14_RS19830 or WP_002913734.1 or WP_002916513.1 or KPNIH14_RS17190 or KPNIH14_RS09345 or KPNIH14_RS22630 or KPNIH14_RS09340. MetaNetX MNXR104868.
- ATP + Sedoheptulose 7-phosphate -> ADP + H+ + Sedoheptulose 1,7-bisphosphate in the cytoplasm. ATPSedoheptulose 7-phosphate 1-phosphotransferase (EC 2.7.1.11), encoded by KPNIH14_RS10700 or KPNIH14_RS10850. MetaNetX MNXR4174.
- 2-Deoxy-D-ribose 1-phosphate <-> 2-deoxy-D-ribose 5-phosphate(2-) in the cytoplasm. 2-Deoxy-D-Ribose 1-Phosphate 1, 5-Phosphomutase Ec:5.4.2.7, encoded by WP_004151380.1 or KPNIH14_RS09070 or KPNIH14_RS13290. MetaNetX MNXR4396.
- Gluconolactone + H2O <-> D-gluconate + H+ in the cytoplasm. D-Glucono-1,5-lactone lactonohydrolase (EC 3.1.1.17), encoded by WP_002914112.1. MetaNetX MNXR5689.
- FAD + D-gluconate -> 2-Dehydro-D-gluconate + FADH2 in the cytoplasm. gluconate 2-dehydrogenase (acceptor) (EC 1.1.99.3), encoded by KPNIH14_RS24000 or KPNIH14_RS24005 or KPNIH14_RS23995. MetaNetX MNXR82947.
- D-gluconate + NADP+ <-> 2-Dehydro-D-gluconate + H+ + NADPH in the cytoplasm. D-gluconate:NAPD oxidoreductase (EC 1.1.1.215), encoded by WP_002908285.1 or WP_002908287.1. MetaNetX MNXR6884.
- D-gluconate -> 2-Dehydro-3-deoxy-D-gluconate + H2O in the cytoplasm. Gluconate dehydratase (EC 4.2.1.39), encoded by WP_002917960.1. MetaNetX MNXR7637.
- ATP + D-gluconate -> 6-Phospho-D-gluconate + ADP + H+ in the cytoplasm. gluconokinase (EC 2.7.1.12), encoded by KPNIH14_RS16655 or WP_002920775.1 or WP_002920775.1 or KPNIH14_RS16655. Rhea 19436; KEGG R01737; MetaNetX MNXR100390.
- 6-Phospho-D-gluconate -> 2-Dehydro-3-deoxy-D-gluconate 6-phosphate + H2O in the cytoplasm. 6-phosphogluconate dehydratase (EC 4.2.1.12), encoded by WP_002911425.1 or KPNIH14_RS21070. MetaNetX MNXR1874.
- 2-Dehydro-3-deoxy-D-gluconate 6-phosphate -> Glyceraldehyde 3-phosphate + Pyruvate in the cytoplasm. 2-dehydro-3-deoxy-phosphogluconate aldolase (EC 4.1.2.14), no gene assigned.
- 6-Phospho-D-gluconate + NADP+ -> CO2 + NADPH + D-ribulose 5-phosphate(2-) in the cytoplasm. Phosphogluconate Dehydrogenase (EC 1.1.1.351, 1.1.1.44), encoded by KPNIH14_RS18615. Rhea 10119; KEGG R01528; MetaNetX MNXR100389.
- D-ribulose 5-phosphate(2-) <-> D-xylulose 5-phosphate(2-) in the cytoplasm. Ribulose 5-Phosphate 3-Epimerase (EC 5.1.3.1), encoded by KPNIH14_RS14800 or KPNIH14_RS16880 or WP_002920259.1 or KPNIH14_RS10515 or KPNIH14_RS18635 or WP_004152484.1. KEGG R01529; MetaNetX MNXR104083.
- alpha-D-Ribose 5-phosphate <-> D-ribulose 5-phosphate(2-) in the cytoplasm. Ribose-5-Phosphate Isomerase (EC 5.3.1.6), encoded by KPNIH14_RS19870 or WP_002916495.1. MetaNetX MNXR104084.
- 6-Phospho-D-gluconate + NAD+ -> CO2 + NADH + D-ribulose 5-phosphate(2-) in the cytoplasm. phosphogluconate dehydrogenase, NAD-dependent, encoded by KPNIH14_RS18615. MetaNetX MNXR22552.
- beta-D-glucose 6-phosphate + NADP+ <-> 6-phospho-D-glucono-1,5-lactone + H+ + NADPH in the cytoplasm. beta-D-Glucose-6-phosphateNADP+ 1-oxoreductase (EC 1.1.1.49), encoded by KPNIH14_RS21075 or WP_002911427.1. MetaNetX MNXR2456.
- 6-phospho-D-glucono-1,5-lactone + H2O -> 6-Phospho-D-gluconate + H+ in the cytoplasm. 6-Phosphogluconolactonase (EC 3.1.1.31), encoded by WP_002895166.1 or KPNIH14_RS21775 or WP_002886900.1. Rhea 12559; KEGG R02035; MetaNetX MNXR102539.
- D-Glucose 6-phosphate + NADP+ -> 6-phospho-D-glucono-1,5-lactone + H+ + NADPH in the cytoplasm. glucose 6-phosphate dehydrogenase, encoded by KPNIH14_RS21075 or WP_002911427.1.
- D-glucose [periplasm] + H2O [periplasm] + Ubiquinone-8 [cytoplasm] -> D-gluconate [periplasm] + H+ [periplasm] + Ubiquinol-8 [cytoplasm]. Glucose dehydrogenase (ubiquinone-8 as acceptor), periplasmatic, no gene assigned.
- Sedoheptulose + ATP <-> Sedoheptulose 1-phosphate + ADP + H+ in the cytoplasm. ATP:Sedoheptulose 1-Phosphotransferase (EC 2.7.1.3), encoded by KPNIH14_RS00835. KEGG R03819.
- alpha-D-Ribose 1-phosphate <-> alpha-D-Ribose 5-phosphate in the cytoplasm. Phosphopentomutase (EC 5.4.2.-, 5.4.2.2, 5.4.2.7), encoded by KPNIH14_RS09070 or WP_004151380.1 or KPNIH14_RS13290. MetaNetX MNXR103115.
- ATP + alpha-D-Ribose 5-phosphate <-> AMP + H+ + 5-Phospho-alpha-D-ribose 1-diphosphate in the cytoplasm. Phosphoribosylpyrophosphate Synthetase (EC 2.7.6.1), encoded by WP_002910407.1 or KPNIH14_RS14555 or WP_002915217.1. MetaNetX MNXR103215.
- ATP + D-ribose -> ADP + H+ + alpha-D-Ribose 5-phosphate in the cytoplasm. Ribokinase (EC 2.7.1.15), encoded by KPNIH14_RS22445 or WP_002886941.1 or WP_004153884.1 or KPNIH14_RS26255 or KPNIH14_RS05975 or KPNIH14_RS14660 or WP_002882537.1. MetaNetX MNXR103431.
- ATP + D-ribulose -> ADP + H+ + D-ribulose 5-phosphate(2-) in the cytoplasm. D-Ribulokinase (EC 2.7.1.47), encoded by WP_002912697.1 or KPNIH14_RS13635 or WP_002888368.1 or KPNIH14_RS18415 or WP_004151131.1 or KPNIH14_RS18395.
- ATP + L-Ribulose -> ADP + H+ + L-Ribulose 5-phosphate in the cytoplasm. L-ribulokinase (L-ribulose) (EC 2.7.1.16), encoded by KPNIH14_RS13635 or WP_002912697.1 or WP_002888368.1. MetaNetX MNXR5448.
- ATP + D-xylulose -> ADP + H+ + D-xylulose 5-phosphate(2-) in the cytoplasm. Xylulokinase (EC 2.7.1.17), encoded by KPNIH14_RS07245 or KPNIH14_RS18440 or KPNIH14_RS25805 or KPNIH14_RS14785. KEGG R01639; MetaNetX MNXR105255.